One subsystem of SRR9206099.asm1 (Gibbons-Lab/2021_microbiome_course_data), a genome-scale metabolic model of an organism or community that the file does not name: 30 reactions and 38 genes.
The model file names no subsystems; reactions are grouped by the subsystem or pathway that their identifiers have in BiGG, VMH, KEGG or MetaCyc, so a group may be only a fragment of its pathway.

1. Alcohol dehydrogenase (ethanol, NADP), EC 1.1.1.1, 1.1.1.184, 1.1.1.2, 1.1.1.21, 1.1.1.71
   Ethanol + Nicotinamide adenine dinucleotide phosphate <-> Acetaldehyde + H+ + Nicotinamide adenine dinucleotide phosphate - reduced  (cytosol)
   Genes: k141_133_17 or k141_43_41

2. Enolase, EC 4.2.1.11
   D-Glycerate 2-phosphate <-> H2O + Phosphoenolpyruvate  (cytosol)
   Genes: k141_112_26

3. Pyruvate kinase, EC 2.7.1.40
   ADP + H+ + Phosphoenolpyruvate -> ATP + Pyruvate  (cytosol)
   Genes: k141_150_16 or k141_25_32

4. L-lactate dehydrogenase, EC 1.1.1.27
   L-Lactate + Nicotinamide adenine dinucleotide <-> H+ + Nicotinamide adenine dinucleotide - reduced + Pyruvate  (cytosol)
   Genes: k141_112_58

5. Pyruvate dehydrogenase, EC 1.2.1.51, 1.2.4.1, 1.8.1.4, 2.3.1.12
   Coenzyme A + Nicotinamide adenine dinucleotide + Pyruvate -> Acetyl-CoA + CO2 + Nicotinamide adenine dinucleotide - reduced  (cytosol)
   Genes: k141_33_147 or k141_58_6

6. Pyruvate-ferredoxin oxidoreductase, EC 1.2.7.1, 1.2.7.11
   Coenzyme A + 2 Oxidized ferredoxin + Pyruvate -> Acetyl-CoA + CO2 + 2 Reduced ferredoxin + H+  (cytosol)
   Genes: k141_126_39 or (k141_126_39 and k141_58_21 and k141_58_22 and k141_58_23)

7. Phosphoenolpyruvate synthase, EC 2.7.9.2
   ATP + H2O + Pyruvate -> AMP + 2 H+ + Phosphoenolpyruvate + Phosphate  (cytosol)
   Genes: k141_27_92

8. Glucose-1-phosphatase, EC 3.1.3.10
   D-Glucose 1-phosphate + H2O -> D-Glucose + Phosphate  (cytosol)
   Genes: k141_74_58

9. Aldose 1-epimerase (glucose)
   D-Glucose (glc__bD_c) <-> D-Glucose (glc__D_c)  (cytosol)
   Genes: k141_145_22

10. Hexokinase (D-glucose:ATP), EC 2.7.1.1, 2.7.1.2
   ATP + D-Glucose -> ADP + D-Glucose 6-phosphate + H+  (cytosol)
   Genes: k141_79_86 or k141_85_41

11. Glucose-6-phosphate phosphatase, EC 3.1.3.58, 3.1.3.9
   D-Glucose 6-phosphate + H2O -> D-Glucose + Phosphate  (cytosol)
   Genes: k141_74_58

12. Glucose-6-phosphate isomerase, EC 5.3.1.9
   D-Glucose 6-phosphate <-> D-Fructose 6-phosphate  (cytosol)
   Genes: k141_24_26

13. Fructose 6-phosphate aldolase, EC 4.1.2
   D-Fructose 6-phosphate <-> Dihydroxyacetone + Glyceraldehyde 3-phosphate  (cytosol)
   Genes: k141_62_8

14. Fructose-bisphosphate aldolase, EC 4.1.2.13
   D-Fructose 1,6-bisphosphate <-> Dihydroxyacetone phosphate + Glyceraldehyde 3-phosphate  (cytosol)
   Genes: k141_43_45 or k141_70_209 or k141_85_76

15. Triose-phosphate isomerase, EC 5.3.1.1
   Dihydroxyacetone phosphate <-> Glyceraldehyde 3-phosphate  (cytosol)
   Genes: k141_70_88 or k141_96_18

16. Glyceraldehyde-3-phosphate dehydrogenase, EC 1.2.1.12, 1.2.1.59
   Glyceraldehyde 3-phosphate + Nicotinamide adenine dinucleotide + Phosphate <-> 3-Phospho-D-glyceroyl phosphate + H+ + Nicotinamide adenine dinucleotide - reduced  (cytosol)
   Genes: k141_60_14

17. Phosphoglycerate kinase, EC 2.7.2.3
   3-Phospho-D-glycerate + ATP <-> 3-Phospho-D-glyceroyl phosphate + ADP  (cytosol)
   Genes: k141_96_18

18. Glucose 6 phosphate isomerase, EC 5.3.1.9
   Beta D glucose 6 phosphate <-> D-Fructose 6-phosphate  (cytosol)
   Genes: k141_24_26

19. Phosphofructokinase, EC 2.7.1.11
   ATP + D-Fructose 6-phosphate -> ADP + D-Fructose 1,6-bisphosphate + H+  (cytosol)
   Genes: k141_130_5 or k141_24_186 or (k141_130_5 and k141_24_186)

20. Fructose-bisphosphatase, EC 3.1.3.11
   D-Fructose 1,6-bisphosphate + H2O -> D-Fructose 6-phosphate + Phosphate  (cytosol)
   Genes: k141_140_6

21. Glucose-6-phosphateisomerase,glycosome
   Alpha-D-glucose 6 phosphate <-> D-Fructose 6-phosphate  (cytosol)
   Genes: k141_24_26

22. Phosphofructokinase (ppi-dependent, EC 2.7.1.90
   D-Fructose 1,6-bisphosphate + H+ + Phosphate -> D-Fructose 6-phosphate + Diphosphate  (cytosol)
   Genes: k141_130_5

23. Glucose-1-phosphatase, EC 3.1.3.10
   D-Glucose 1-phosphate + H2O -> D-Glucose + Phosphate  (periplasm)
   Genes: k141_129_5

24. Glycine-cleavage complex, EC 1.8.1.4
   Dihydrolipolprotein H2S2X + Nicotinamide adenine dinucleotide -> H+ + Lipoylprotein S2X + Nicotinamide adenine dinucleotide - reduced  (cytosol)
   Genes: k141_33_147 or k141_58_6 or (k141_33_147 and k141_58_6) or (k141_112_59 and k141_58_6 and k141_85_18)

25. Glucokinase/hexokinase (glc-A)
   ATP + Alpha D-glucose -> ADP + Alpha-D-glucose 6 phosphate + H+  (cytosol)
   Genes: k141_85_41

26. Phosphoglucomutase, EC 5.4.2.2, 5.4.2.5
   D-Glucose 1-phosphate <-> Alpha-D-glucose 6 phosphate  (cytosol)
   Genes: k141_45_23

27. Phosphoenolpyruvate carboxykinase (GTP), EC 4.1.1.32
   GTP + Oxaloacetate -> CO2 + GDP + Phosphoenolpyruvate  (cytosol)
   Genes: k141_79_50

28. Phosphoglycerate mutase, EC 5.4.2.1, 5.4.2.11, 5.4.2.12
   D-Glycerate 2-phosphate <-> 3-Phospho-D-glycerate  (cytosol)
   Genes: k141_43_43 or k141_74_9

29. 1,4-alpha-glucan branching enzyme (glycogen -> bglycogen), EC 2.4.1.18
   Glycogen C6H10O5 -> Branching glycogen  (cytosol)
   Genes: k141_103_77 or k141_128_5

30. Glycogen debranching enzyme (bglycogen -> glycogen), EC 2.4.1.18
   Branching glycogen -> Glycogen C6H10O5  (cytosol)
   Genes: k141_70_114

Genes: k141_133_17, k141_43_41, k141_112_26, k141_62_8, k141_43_45, k141_70_209, k141_85_76, k141_140_6, k141_74_58, k141_129_5, k141_24_26, k141_145_22, k141_60_14, k141_33_147, k141_58_6, k141_112_59, k141_85_18, k141_103_77, k141_128_5, k141_70_114, k141_85_41, k141_79_86, k141_112_58, k141_79_50, k141_130_5, k141_24_186, k141_45_23, k141_96_18, k141_43_43, k141_74_9, k141_126_39, k141_58_21, k141_58_22, k141_58_23, k141_27_92, k141_150_16, k141_25_32, k141_70_88

Subsystem: Glycolysis / Gluconeogenesis